Alanine, aspartate and glutamate metabolism in Carnobacterium maltaromaticum
Subsystem of Carnobacterium_maltaromaticum_S44_bc39__testmultiplegenomes.RAST.fbamodel (TheMEMOLab/SalmonMicrobialGenomeAtlas_SMGA), a genome-scale metabolic model of Carnobacterium maltaromaticum. It holds 14 reactions and 33 genes.
The model file names no subsystems; reactions are grouped by the subsystem or pathway that their identifiers have in BiGG, VMH, KEGG or MetaCyc, so a group may be only a fragment of its pathway.

1. L-Alanine:glyoxylate aminotransferase (rxn00272_c0), EC 2.6.1.44
   L-Alanine + Glyoxalate <-> Pyruvate + Glycine  (cytosol_0)
   Genes: Carnobacterium_maltaromaticum_S44_bc39__testmultiplegenomes.RAST.CDS.2012

2. L-Alanine:NAD+ oxidoreductase (deaminating) (rxn00278_c0), EC 1.4.1.1
   H2O + NAD + L-Alanine <-> NADH + NH3 + Pyruvate + H+  (cytosol_0)
   Genes: Carnobacterium_maltaromaticum_S44_bc39__testmultiplegenomes.RAST.CDS.1144 or Carnobacterium_maltaromaticum_S44_bc39__testmultiplegenomes.RAST.CDS.679 or Carnobacterium_maltaromaticum_S44_bc39__testmultiplegenomes.RAST.CDS.680

3. Carbon dioxide ammonia ligase ADP forming carbamate phosphorylating (rxn00113_c0), EC 6.3.4.16, 6.3.4.16-
   H2O + 2 ATP + CO2 + NH3 -> 2 ADP + Phosphate + 3 H+ + Carbamoylphosphate  (cytosol_0)
   Genes: Carnobacterium_maltaromaticum_S44_bc39__testmultiplegenomes.RAST.CDS.3263 or Carnobacterium_maltaromaticum_S44_bc39__testmultiplegenomes.RAST.CDS.3262

4. L-aspartate:L-glutamine amido-ligase (AMP-forming) (rxn00416_c0), EC 6.3.5.4
   H2O + ATP + L-Aspartate + L-Glutamine -> PPi + AMP + L-Glutamate + 2 H+ + L-Asparagine  (cytosol_0)
   Genes: Carnobacterium_maltaromaticum_S44_bc39__testmultiplegenomes.RAST.CDS.2699

5. L glutamine D fructose 6 phosphate isomerase deaminating (rxn00555_c0), EC 2.6.1.16
   L-Glutamine + D-fructose-6-phosphate <-> L-Glutamate + D-Glucosamine phosphate  (cytosol_0)
   Genes: Carnobacterium_maltaromaticum_S44_bc39__testmultiplegenomes.RAST.CDS.765 or Carnobacterium_maltaromaticum_S44_bc39__testmultiplegenomes.RAST.CDS.768 or Carnobacterium_maltaromaticum_S44_bc39__testmultiplegenomes.RAST.CDS.767 or Carnobacterium_maltaromaticum_S44_bc39__testmultiplegenomes.RAST.CDS.766

6. L-Glutamate:ammonia ligase (ADP-forming) (rxn00187_c0), EC 6.3.1.2
   ATP + NH3 + L-Glutamate -> ADP + Phosphate + L-Glutamine + H+  (cytosol_0)
   Genes: Carnobacterium_maltaromaticum_S44_bc39__testmultiplegenomes.RAST.CDS.2387 or Carnobacterium_maltaromaticum_S44_bc39__testmultiplegenomes.RAST.CDS.2388

7. L-Glutamine amidohydrolase (rxn00189_c0), EC 3.5.1.2, 3.5.1.38, 6.3.5.4
   H2O + L-Glutamine -> NH3 + L-Glutamate  (cytosol_0)
   Genes: (Carnobacterium_maltaromaticum_S44_bc39__testmultiplegenomes.RAST.CDS.2000 or Carnobacterium_maltaromaticum_S44_bc39__testmultiplegenomes.RAST.CDS.2001) or Carnobacterium_maltaromaticum_S44_bc39__testmultiplegenomes.RAST.CDS.2002

8. L-Glutamate:NADP+ oxidoreductase (deaminating) (rxn00184_c0), EC 1.4.1.3, 1.4.1.4
   H2O + NADP + L-Glutamate <-> NADPH + NH3 + 2-Oxoglutarate + H+  (cytosol_0)
   Genes: Carnobacterium_maltaromaticum_S44_bc39__testmultiplegenomes.RAST.CDS.1601

9. L-Aspartate:2-oxoglutarate aminotransferase (rxn00260_c0), EC 2.6.1.1
   2-Oxoglutarate + L-Aspartate <-> L-Glutamate + Oxaloacetate  (cytosol_0)
   Genes: Carnobacterium_maltaromaticum_S44_bc39__testmultiplegenomes.RAST.CDS.2328 or Carnobacterium_maltaromaticum_S44_bc39__testmultiplegenomes.RAST.CDS.378 or Carnobacterium_maltaromaticum_S44_bc39__testmultiplegenomes.RAST.CDS.377 or Carnobacterium_maltaromaticum_S44_bc39__testmultiplegenomes.RAST.CDS.1841 or Carnobacterium_maltaromaticum_S44_bc39__testmultiplegenomes.RAST.CDS.376

10. L glutamate 1 carboxy lyase 4 aminobutanoate forming (rxn00194_c0), EC 4.1.1.15
   L-Glutamate + H+ -> CO2 + GABA  (cytosol_0)
   Genes: Carnobacterium_maltaromaticum_S44_bc39__testmultiplegenomes.RAST.CDS.4234 or Carnobacterium_maltaromaticum_S44_bc39__testmultiplegenomes.RAST.CDS.856 or Carnobacterium_maltaromaticum_S44_bc39__testmultiplegenomes.RAST.CDS.855 or Carnobacterium_maltaromaticum_S44_bc39__testmultiplegenomes.RAST.CDS.4235 or Carnobacterium_maltaromaticum_S44_bc39__testmultiplegenomes.RAST.CDS.437

11. L-Asparagine amidohydrolase (rxn00342_c0), EC 3.5.1.1, 3.5.1.38
   H2O + L-Asparagine -> NH3 + L-Aspartate  (cytosol_0)
   Genes: Carnobacterium_maltaromaticum_S44_bc39__testmultiplegenomes.RAST.CDS.620

12. L-Aspartate:ammonia ligase (AMP-forming) (rxn00340_c0), EC 6.3.1.1, 6.3.5.4
   ATP + NH3 + L-Aspartate -> PPi + AMP + 2 H+ + L-Asparagine  (cytosol_0)
   Genes: Carnobacterium_maltaromaticum_S44_bc39__testmultiplegenomes.RAST.CDS.3336

13. L-Citrulline:L-aspartate ligase (AMP-forming) (rxn01434_c0), EC 6.3.4.5
   ATP + L-Aspartate + Citrulline -> PPi + AMP + 2 H+ + L-Argininosuccinate  (cytosol_0)
   Genes: Carnobacterium_maltaromaticum_S44_bc39__testmultiplegenomes.RAST.CDS.2225

14. 2 Nomega L argininosuccinate arginine lyase fumarate forming (rxn00802_c0), EC 4.3.2.1
   L-Argininosuccinate <-> L-Arginine + Fumarate  (cytosol_0)
   Genes: Carnobacterium_maltaromaticum_S44_bc39__testmultiplegenomes.RAST.CDS.2224 or Carnobacterium_maltaromaticum_S44_bc39__testmultiplegenomes.RAST.CDS.2222 or Carnobacterium_maltaromaticum_S44_bc39__testmultiplegenomes.RAST.CDS.2223

Genes: Carnobacterium_maltaromaticum_S44_bc39__testmultiplegenomes.RAST.CDS.2699, Carnobacterium_maltaromaticum_S44_bc39__testmultiplegenomes.RAST.CDS.2224, Carnobacterium_maltaromaticum_S44_bc39__testmultiplegenomes.RAST.CDS.2222, Carnobacterium_maltaromaticum_S44_bc39__testmultiplegenomes.RAST.CDS.2223, Carnobacterium_maltaromaticum_S44_bc39__testmultiplegenomes.RAST.CDS.3336, Carnobacterium_maltaromaticum_S44_bc39__testmultiplegenomes.RAST.CDS.2012, Carnobacterium_maltaromaticum_S44_bc39__testmultiplegenomes.RAST.CDS.765, Carnobacterium_maltaromaticum_S44_bc39__testmultiplegenomes.RAST.CDS.768, Carnobacterium_maltaromaticum_S44_bc39__testmultiplegenomes.RAST.CDS.767, Carnobacterium_maltaromaticum_S44_bc39__testmultiplegenomes.RAST.CDS.766, Carnobacterium_maltaromaticum_S44_bc39__testmultiplegenomes.RAST.CDS.2387, Carnobacterium_maltaromaticum_S44_bc39__testmultiplegenomes.RAST.CDS.2388, Carnobacterium_maltaromaticum_S44_bc39__testmultiplegenomes.RAST.CDS.3263, Carnobacterium_maltaromaticum_S44_bc39__testmultiplegenomes.RAST.CDS.3262, Carnobacterium_maltaromaticum_S44_bc39__testmultiplegenomes.RAST.CDS.2000, Carnobacterium_maltaromaticum_S44_bc39__testmultiplegenomes.RAST.CDS.2001, Carnobacterium_maltaromaticum_S44_bc39__testmultiplegenomes.RAST.CDS.2002, Carnobacterium_maltaromaticum_S44_bc39__testmultiplegenomes.RAST.CDS.1601, Carnobacterium_maltaromaticum_S44_bc39__testmultiplegenomes.RAST.CDS.1144, Carnobacterium_maltaromaticum_S44_bc39__testmultiplegenomes.RAST.CDS.679, Carnobacterium_maltaromaticum_S44_bc39__testmultiplegenomes.RAST.CDS.680, Carnobacterium_maltaromaticum_S44_bc39__testmultiplegenomes.RAST.CDS.2328, Carnobacterium_maltaromaticum_S44_bc39__testmultiplegenomes.RAST.CDS.378, Carnobacterium_maltaromaticum_S44_bc39__testmultiplegenomes.RAST.CDS.377, Carnobacterium_maltaromaticum_S44_bc39__testmultiplegenomes.RAST.CDS.1841, Carnobacterium_maltaromaticum_S44_bc39__testmultiplegenomes.RAST.CDS.376, Carnobacterium_maltaromaticum_S44_bc39__testmultiplegenomes.RAST.CDS.4234, Carnobacterium_maltaromaticum_S44_bc39__testmultiplegenomes.RAST.CDS.856, Carnobacterium_maltaromaticum_S44_bc39__testmultiplegenomes.RAST.CDS.855, Carnobacterium_maltaromaticum_S44_bc39__testmultiplegenomes.RAST.CDS.4235, Carnobacterium_maltaromaticum_S44_bc39__testmultiplegenomes.RAST.CDS.437, Carnobacterium_maltaromaticum_S44_bc39__testmultiplegenomes.RAST.CDS.2225, Carnobacterium_maltaromaticum_S44_bc39__testmultiplegenomes.RAST.CDS.620